NT5042 (franciscozorrilla/melanie_screen_GEMs): Central Metabolism
Organism: an organism or community that the file does not name
5 reactions and 4 genes.
The model file names no subsystems; reactions are grouped by the subsystem or pathway that their identifiers have in BiGG, VMH, KEGG or MetaCyc, so a group may be only a fragment of its pathway.

1. Gamma-hydroxybutyrate dehydrogenase (NADPH), EC 1.1.1.-, 1.1.1.
   H+ + NADPH + Succinic semialdehyde <=> Gamma-hydroxybutyrate + NADP+  (cytosol)
   Genes: NC_014334_2_2631

2. Isobutyryl-CoA mutase, EC 5.4.99.13
   Butanoyl-CoA <=> Isobutyryl-CoA  (cytosol)

3. Inositol 2-dehydrogenase, EC 1.1.1.18
   Myo-Inositol + NAD+ => H+ + NADH + 2-Inosose  (cytosol)
   Genes: NC_014334_2_1008 or NC_014334_2_245

4. Pyruvate synthase
   CoA + Pyruvate + Ferredoxin (oxidized form 4:2) => Acetyl-CoA + CO2 + H+ + Ferredoxin (reduced form 4:2)  (cytosol)

5. Pyruvate,phosphate dikinase., EC 2.7.9.1
   ATP + Phosphate + Pyruvate => AMP + H+ + Phosphoenolpyruvate + Diphosphate  (cytosol)
   Genes: NC_014334_2_2110